One subsystem of S87_minglc_871_04-11-2021 (andreas-wagner-uzh/community-assembly-2022), a genome-scale metabolic model of an organism or community that the file does not name: 6 reactions.
The model file names no subsystems; reactions are grouped by the subsystem or pathway that their identifiers have in BiGG, VMH, KEGG or MetaCyc, so a group may be only a fragment of its pathway.

1. rxn00682
   glx + Propionyl-CoA -> L-erythro-3-Methylmalyl-CoA  (cytosol)

2. Formyl-CoA hydrolase
   H2O + forcoa -> CoA + for  (cytosol)

3. D-Glycerate:NAD+ oxidoreductase (carboxylating)
   NAD + CO2 + glyc-R -> NADH + H+ + Oxaloglycolate  (cytosol)

4. Succinyl-CoA:oxalate CoA-transferase
   Succinyl-CoA + oxa <-> Succinate + oxalcoa  (cytosol)

5. Glyoxylate:NADP+ oxidoreductase (CoA-oxalylating)
   NADP + CoA + glx <-> NADPH + H+ + oxalcoa  (cytosol)

6. meso-tartrate:NAD+ oxidoreductase
   NAD + meso-Tartrate <-> NADH + H+ + Dihydroxyfumarate  (cytosol)

Subsystem: Glyoxylate and dicarboxylate metabolism